Transport, ER membrane in Yarrowia lipolytica
Subsystem of Genome-scale model of Yarrowia lipolytica W29 (yhong075-sketch/iyali26_gem), a genome-scale metabolic model of Yarrowia lipolytica. It holds 55 reactions.

1. laurate transport, cytoplasm-ER membrane
   laurate [cytoplasm] ⇌ laurate [endosomal membrane]

2. myristate transport, cytoplasm-ER membrane
   myristate [cytoplasm] ⇌ myristate [endosomal membrane]

3. palmitate transport, cytoplasm-ER membrane
   palmitate [cytoplasm] ⇌ palmitate [endosomal membrane]

4. palmitoleate transport, cytoplasm-ER membrane
   palmitoleate [cytoplasm] ⇌ palmitoleate [endosomal membrane]

5. stearate transport, cytoplasm-ER membrane
   stearate [cytoplasm] ⇌ stearate [endosomal membrane]

6. oleate transport, cytoplasm-ER membrane
   oleate [cytoplasm] ⇌ oleate [endosomal membrane]

7. malonyl-CoA transport, cytoplasm-ER membrane
   malonyl-CoA [cytoplasm] ⇌ malonyl-CoA [endosomal membrane]
   MetaNetX MNXR189578

8. lauroyl-CoA transport, cytoplasm-ER membrane
   lauroyl-CoA [cytoplasm] ⇌ lauroyl-CoA [endosomal membrane]

9. myristoyl-CoA transport, cytoplasm-ER membrane
   myristoyl-CoA [cytoplasm] ⇌ myristoyl-CoA [endosomal membrane]

10. palmitoyl-CoA transport, cytoplasm-ER membrane
   palmitoyl-CoA [cytoplasm] ⇌ palmitoyl-CoA [endosomal membrane]
   MetaNetX MNXR188676

11. palmitoleoyl-CoA transport, cytoplasm-ER membrane
   palmitoleoyl-CoA [cytoplasm] ⇌ palmitoleoyl-CoA [endosomal membrane]

12. stearoyl-CoA transport, cytoplasm-ER membrane, EC 3.6.3.47
   stearoyl-CoA [cytoplasm] ⇌ stearoyl-CoA [endosomal membrane]
   MetaNetX MNXR188872

13. oleoyl-CoA transport, cytoplasm-ER membrane
   oleoyl-CoA [cytoplasm] ⇌ oleoyl-CoA [endosomal membrane]

14. icosanoyl-CoA transport, cytoplasm-ER membrane
   icosanoyl-CoA [cytoplasm] ⇌ icosanoyl-CoA [endosomal membrane]

15. docosanoyl-CoA transport, cytoplasm-ER membrane
   docosanoyl-CoA [cytoplasm] ⇌ docosanoyl-CoA [endosomal membrane]

16. tetracosanoyl-CoA transport, cytoplasm-ER membrane
   tetracosanoyl-CoA [cytoplasm] ⇌ tetracosanoyl-CoA [endosomal membrane]
   MetaNetX MNXR188325

17. hexacosanoyl-CoA transport, cytoplasm-ER membrane
   hexacosanoyl-CoA [cytoplasm] ⇌ hexacosanoyl-CoA [endosomal membrane]

18. H+ transport, cytoplasm-ER membrane
   H+_p+1 [cytoplasm] ⇌ H+_p+1 [endosomal membrane]
   MetaNetX MNXR02

19. H2O transport, cytoplasm-ER membrane
   H2O [cytoplasm] ⇌ H2O [endosomal membrane]
   Rhea 29667, 29668; MetaNetX MNXR98641

20. CO2 transport, cytoplasm-ER membrane
   CO2 [cytoplasm] ⇌ CO2 [endosomal membrane]
   Rhea 74891, 74892; MetaNetX MNXR96810

21. coenzyme A transport, cytoplasm-ER membrane
   CoA [cytoplasm] ⇌ CoA [endosomal membrane]
   MetaNetX MNXR96815

22. NADPH transport, cytoplasm-ER membrane
   NADPH [cytoplasm] ⇌ NADPH [endosomal membrane]
   MetaNetX MNXR101894

23. NADP(+) transport, cytoplasm-ER membrane
   NADP(+)_C21H28N7O17P3 [cytoplasm] ⇌ NADP(+)_C21H28N7O17P3 [endosomal membrane]
   MetaNetX MNXR101896

24. O2 transport, cytoplasm-ER membrane
   oxygen [cytoplasm] ⇌ oxygen [endosomal membrane]
   MetaNetX MNXR102090

25. NADH transport, cytoplasm-ER membrane
   NADH [cytoplasm] ⇌ NADH [endosomal membrane]
   MetaNetX MNXR101881

26. NAD transport, cytoplasm-ER membrane
   NAD [cytoplasm] ⇌ NAD [endosomal membrane]
   Rhea 65408, 65409; MetaNetX MNXR101900

27. glycerol 3-phosphate transport, cytoplasm-ER membrane
   glycerol 3-phosphate [cytoplasm] ⇌ glycerol 3-phosphate [endosomal membrane]
   Rhea 34967, 34968; MetaNetX MNXR100308

28. dihydroxyacetone phosphate transport, cytoplasm-ER membrane
   dihydroxyacetone phosphate [cytoplasm] ⇌ dihydroxyacetone phosphate [endosomal membrane]
   MetaNetX MNXR97366

29. diphosphate transport, cytoplasm-ER membrane
   diphosphate [cytoplasm] ⇌ diphosphate [endosomal membrane]
   MetaNetX MNXR103112

30. phosphate transport, cytoplasm-ER membrane
   phosphate [cytoplasm] ⇌ phosphate [endosomal membrane]
   Rhea 32823, 32824; MetaNetX MNXR146072

31. CTP transport, cytoplasm-ER membrane
   CTP [cytoplasm] ⇌ CTP [endosomal membrane]
   Rhea 73651, 73652; MetaNetX MNXR190852

32. CDP transport, cytoplasm-ER membrane
   CDP [cytoplasm] ⇌ CDP [endosomal membrane]
   MetaNetX MNXR190804

33. CMP transport, cytoplasm-ER membrane
   CMP [cytoplasm] ⇌ CMP [endosomal membrane]
   MetaNetX MNXR190820

34. CDP-ethanolamine transport, cytoplasm-ER membrane
   CDP-ethanolamine [cytoplasm] ⇌ CDP-ethanolamine [endosomal membrane]
   MetaNetX MNXR189600

35. CDP-choline transport, cytoplasm-ER membrane
   CDP-choline [cytoplasm] ⇌ CDP-choline [endosomal membrane]
   MetaNetX MNXR105436

36. ATP transport, cytoplasm-ER membrane
   ATP [cytoplasm] ⇌ ATP [endosomal membrane]
   Rhea 75687, 75688; MetaNetX MNXR96140

37. AMP transport, cytoplasm-ER membrane
   AMP [cytoplasm] ⇌ AMP [endosomal membrane]
   MetaNetX MNXR95830

38. L-serine transport, cytoplasm-ER membrane
   L-serine [cytoplasm] ⇌ L-serine [endosomal membrane]
   Rhea 35031, 35032; MetaNetX MNXR104354

39. myo-inositol transport, cytoplasm-ER membrane
   myo-inositol [cytoplasm] ⇌ myo-inositol [endosomal membrane]
   Rhea 32867, 32868; MetaNetX MNXR188269

40. S-adenosyl-L-methionine transport, cytoplasm-ER membrane
   S-adenosyl-L-methionine [cytoplasm] ⇌ S-adenosyl-L-methionine [endosomal membrane]
   MetaNetX MNXR198603

41. S-adenosyl-L-homocysteine transport, cytoplasm-ER membrane
   S-adenosyl-L-homocysteine [cytoplasm] ⇌ S-adenosyl-L-homocysteine [endosomal membrane]
   MetaNetX MNXR190623

42. episterol transport, cytoplasm-ER membrane
   episterol [cytoplasm] ⇌ episterol [endosomal membrane]
   MetaNetX MNXR97944

43. fecosterol transport, cytoplasm-ER membrane
   fecosterol [cytoplasm] ⇌ fecosterol [endosomal membrane]
   MetaNetX MNXR99529

44. lanosterol transport, cytoplasm-ER membrane
   lanosterol [cytoplasm] ⇌ lanosterol [endosomal membrane]
   MetaNetX MNXR101014

45. ergosterol transport, cytoplasm-ER membrane
   ergosterol [cytoplasm] ⇌ ergosterol [endosomal membrane]
   MetaNetX MNXR97950

46. zymosterol transport, cytoplasm-ER membrane
   zymosterol [cytoplasm] ⇌ zymosterol [endosomal membrane]
   MetaNetX MNXR105285

47. sn-glycero-3-phosphocholine transport, ER membrane-cytoplasm
   sn-glycero-3-phosphocholine [endosomal membrane] ⇌ sn-glycero-3-phosphocholine [cytoplasm]

48. phosphatidyl-L-serine transport, ER membrane-cytoplasm
   phosphatidyl-L-serine [endosomal membrane] ⇌ phosphatidyl-L-serine [cytoplasm]

49. phosphatidylcholine transport, ER membrane-cytoplasm
   phosphatidylcholine [endosomal membrane] ⇌ phosphatidylcholine [cytoplasm]
   MetaNetX MNXR156961

50. phosphatidylethanolamine transport, ER membrane-cytoplasm
   phosphatidylethanolamine [endosomal membrane] ⇌ phosphatidylethanolamine [cytoplasm]

51. triglyceride transport, ER membrane-cytoplasm
   triglyceride [endosomal membrane] ⇌ triglyceride [cytoplasm]
   MetaNetX MNXR206954

52. diglyceride transport, cytoplasm-ER membrane
   diglyceride [cytoplasm] ⇌ diglyceride [endosomal membrane]

53. 1-phosphatidyl-1D-myo-inositol transport, cytoplasm-ER membrane
   1-phosphatidyl-1D-myo-inositol [cytoplasm] ⇌ 1-phosphatidyl-1D-myo-inositol [endosomal membrane]
   MetaNetX MNXR102336

54. linoleoyl-CoA transport, cytoplasm-ER membrane
   linoleoyl-CoA [cytoplasm] ⇌ linoleoyl-CoA [endosomal membrane]
   MetaNetX MNXR104598

55. Glyceron phosphate transport
   acylglycerone phosphate [endosomal membrane] ⇌ Glyceron phosphate [cytoplasm]